One subsystem of 1496.17315.PATRIC.KEGGprot.bhi (csbl/cdifficile_diet_interactions), a genome-scale metabolic model of an organism or community that the file does not name: 15 reactions and 27 genes.
The model file names no subsystems; reactions are grouped by the subsystem or pathway that their identifiers have in BiGG, VMH, KEGG or MetaCyc, so a group may be only a fragment of its pathway.
Identifiers like mdv:C5Q96_00430 are KEGG genes, often of other species, which seem to stand in for this genome's matching genes.

reaction | equation | compartment | EC | gene rule | PMID
Tyrosine Transaminase | 2-Oxoglutarate + L-Tyrosine <-> L-Glutamate + p-hydroxyphenylpyruvate | cytosol | 2.6.1.1, 2.6.1.5, 2.6.1.57 | mdv:C5Q96_00430 or cdf:CD630_23820 or cdf:CD630_15490 or cdf:CD630_13390 or tep:TepRe1_2041 or pdc:CDIF630_03092 or cdf:CD630_22000 or cdf:CD630_01070 | -
4-Hydroxyphenylpyruvate-Dioxygenase-Rxn.E | O2 + p-hydroxyphenylpyruvate -> Homogentisate + CO2 | cytosol | 1.13.11.27 | eta:ETA_15010 | -
RXN-2562 | delta-Tocopherol + S-Adenosyl-L-methionine -> beta-Tocopherol + S-Adenosyl-homocysteine + H+ | cytosol | 2.1.1.95 | plp:Ple7327_2620 or syp:SYNPCC7002_A1791 | -
R08774 | 2-Polyprenyl-6-methoxy-1,4-benzoquinone + S-Adenosyl-L-methionine <-> 2-Polyprenyl-3-methyl-6-methoxy-1,4-benzoquinone + S-Adenosyl-homocysteine + H+ | cytosol | 2.1.1.201 | ppac:PAP_00210 or abat:CFX1CAM_1193 or dly:Dehly_0113 | -
S-Adenosyl-L-Methione:Demethylmenaquinone Methyltransferase | 2dmmq7 + S-Adenosyl-L-methionine <-> S-Adenosyl-homocysteine + H+ + mql7 | cytosol | 2.1.1.163 | ppac:PAP_00210 or abat:CFX1CAM_1193 or dly:Dehly_0113 | -
S-adenosyl-L-methione:demethylmenaquinol methyltransferase | Demethylmenaquinol + S-Adenosyl-L-methionine <-> S-Adenosyl-homocysteine + H+ + Menaquinol | cytosol | 2.1.1.163 | ppac:PAP_00210 or abat:CFX1CAM_1193 or dly:Dehly_0113 | -
R05614 | 2-Octaprenyl-3-methyl-5-hydroxy-6-methoxy-1,4-benzoquinone + S-Adenosyl-L-methionine <-> Ubiquinone-8 + S-Adenosyl-homocysteine + 3 H+ | cytosol | 2.1.1.64 | abao:BEQ56_10890 or aft:BBF96_13790 or dmz:X794_02625 or bhan:CGC63_11090 | -
S-Adenosyl-L-Methionine:3-(All-Trans-Octaprenyl)Benzene-1,2-Diol 2-O-Methyltransferase | 2-Octaprenyl-6-hydroxyphenol + S-Adenosyl-L-methionine <-> 2-Octaprenyl-6-methoxyphenol + S-Adenosyl-homocysteine + H+ | cytosol | 2.1.1.222 | abao:BEQ56_10890 or aft:BBF96_13790 or dmz:X794_02625 or bhan:CGC63_11090 | -
S-Adenosyl-L-Methionine:3-Polyprenylcatechol 1-O-Methyltransferase; | 3-Polyprenylcatechol + S-Adenosyl-L-methionine <-> 2-Polyprenyl-6-methoxyphenol + S-Adenosyl-homocysteine + H+ | cytosol | 2.1.1.-, 2.1.1.222 | abao:BEQ56_10890 or aft:BBF96_13790 or dmz:X794_02625 or bhan:CGC63_11090 | -
R08781 | 2-Polyprenyl-3-methyl-5-hydroxy-6-methoxy-1,4-benzoquinone + S-Adenosyl-L-methionine <-> Q + S-Adenosyl-homocysteine | cytosol | 2.1.1.114, 2.1.1.64 | abao:BEQ56_10890 or aft:BBF96_13790 or dmz:X794_02625 or bhan:CGC63_11090 | -
Nadh:Menaquinone Oxidoreductase | mql7 + NADH + H+ <-> Menaquinol + NAD | cytosol | 1.6.5.2 | dwd:DSCW_49790 or mhi:Mhar_2273 or cdc:CD196_1330 or cdf:CD630_08100 or dto:TOL2_C35980 or dat:HRM2_16600 or bbp:BBPR_1114 or rpj:N234_36945 | -
S-adenosyl-L-methionine:gamma-tocopherol 5-O-methyltransferase | gamma-Tocopherol + S-Adenosyl-L-methionine -> Vitamin E + S-Adenosyl-homocysteine + H+ | cytosol | 2.1.1.95 | plp:Ple7327_2620 or syp:SYNPCC7002_A1791 | -
rxn03397_c | 2-Octaprenyl-6-methoxy-1,4-benzoquinone + S-Adenosyl-L-methionine -> 2-Octaprenyl-3-methyl-6-methoxy-1,4-benzoquinone + S-Adenosyl-homocysteine + H+ | cytosol | 2.1.1.201 | ppac:PAP_00210 or abat:CFX1CAM_1193 or dly:Dehly_0113 | -
rxn04674 | Demethylphylloquinone + S-Adenosyl-L-methionine -> Vitamin K1 + S-Adenosyl-homocysteine + H+ | cytosol | 2.1.1.163 | ppac:PAP_00210 or abat:CFX1CAM_1193 or dly:Dehly_0113 | -
4-hydroxy-3-polyprenylbenzoate carboxy-lyase | 2-Polyprenylphenol + CO2 <-> 4-Hydroxy-3-polyprenylbenzoate + H+ | cytosol | 4.1.1.- | din:Selin_2041 | -

Subsystem: Ubiquinone and other terpenoid-quinone biosynthesis